A KEGG organism pathway
Organism: Chlamydia trachomatis RC-J/943 (Prokaryotes > Bacteria > Chlamydiota > Chlamydia)
The steps and any description are KEGG's general ones. This genome's genes are matched to them by orthology.

Reactions:
Dephospho-CoA => CoA. ATP + Dephospho-CoA <=> ADP + CoA (R00130, EC 2.7.1.24). Catalysed by dephospho-CoA kinase: coaE (CTRC943_02585).
CoA + Apo-[acyl-carrier protein] => Acyl-carrier protein + Adenosine 3',5'-bisphosphate. CoA + Apo-[acyl-carrier protein] <=> Adenosine 3',5'-bisphosphate + Acyl-carrier protein (R01625, EC 2.7.8.7). Catalysed by holo-[acyl-carrier protein] synthase: acpS (CTRC943_00515).

The pathway described above: Pantothenate and CoA biosynthesis - Chlamydia trachomatis RC-J/943
KEGG pathway ctcj00770
Class: Metabolism > Metabolism of cofactors and vitamins
